Phosphatidylcholine Biosynthesis PC(14:0/20:1(11Z)) (SMP0069992, PW071008)

Organism: Mus musculus
Category: Metabolite Pathway / Metabolic
Propagated by homology from PW015100

Reactions and transport:
1. Ethanolamine + Adenosine triphosphate => Adenosine diphosphate + Hydrogen Ion + O-Phosphoethanolamine; catalyst: Choline kinase alpha (Chka); EC 2.7.1.82
2. Cytidine triphosphate + O-Phosphoethanolamine => CDP-Ethanolamine + Pyrophosphate; catalyst: Ethanolamine-phosphate cytidylyltransferase (Pcyt2); EC 2.7.7.14
3. CDP-Ethanolamine + DG(14:0/20:1(11Z)/0:0) => Cytidine monophosphate + PE(14:0/20:1(11Z)); catalyst: Choline/ethanolaminephosphotransferase 1 (Cept1)
4. Transport: PE(14:0/20:1(11Z)) [Endoplasmic Reticulum Membrane] => PE(14:0/20:1(11Z)) [Mitochondrial membrane]
5. Transport: PE(14:0/20:1(11Z)) [Mitochondrial Inner Membrane] => PE(14:0/20:1(11Z)) [Mitochondrial membrane]
6. PE(14:0/20:1(11Z)) + S-Adenosylmethionine => S-Adenosylhomocysteine + PE-NMe(14:0/20:1(11Z)); catalyst: Phosphatidylethanolamine N-methyltransferase (Pemt)
7. PE-NMe(14:0/20:1(11Z)) + S-Adenosylmethionine => S-Adenosylhomocysteine + PE-NMe2(14:0/20:1(11Z)); catalyst: Phosphatidylethanolamine N-methyltransferase (Pemt); EC 2.1.1.71
8. PE-NMe2(14:0/20:1(11Z)) + S-Adenosylmethionine => S-Adenosylhomocysteine + PC(14:0/20:1(11Z)); catalyst: Phosphatidylethanolamine N-methyltransferase (Pemt); EC 2.1.1.71
9. Transport: PC(14:0/20:1(11Z)) [Endoplasmic Reticulum Membrane] => PC(14:0/20:1(11Z)) [Mitochondrial membrane]
10. Choline + Adenosine triphosphate => Adenosine diphosphate + Phosphorylcholine; catalyst: Choline kinase alpha (Chka)
11. Cytidine triphosphate + Phosphorylcholine => CDP-Choline + Pyrophosphate; catalyst: Choline-phosphate cytidylyltransferase A (Pcyt1a); EC 2.7.7.15
12. DG(14:0/20:1(11Z)/0:0) + CDP-Choline => Cytidine monophosphate + Hydrogen Ion + PC(14:0/20:1(11Z)); catalyst: Choline/ethanolaminephosphotransferase 1 (Cept1)
13. PS(14:0/20:1(11Z)) => PE(14:0/20:1(11Z)) + Carbon dioxide; catalyst: Phosphatidylserine decarboxylase proenzyme, mitochondrial (Pisd)

Proteins:
Choline-phosphate cytidylyltransferase A (Pcyt1a, P49586); Ethanolamine-phosphate cytidylyltransferase (Pcyt2, Q922E4); Choline kinase alpha (Chka, O54804); Choline/ethanolaminephosphotransferase 1 (Cept1, Q8BGS7); Phosphatidylethanolamine N-methyltransferase (Pemt, Q61907); Phosphatidylserine decarboxylase proenzyme, mitochondrial (Pisd, Q8BSF4)

Metabolites:
Adenosine diphosphate; Adenosine triphosphate; CDP-Choline; CDP-Ethanolamine; Carbon dioxide; Choline; Cytidine monophosphate; Cytidine triphosphate; DG(14:0/20:1(11Z)/0:0); Ethanolamine; Hydrogen Ion; O-Phosphoethanolamine; PC(14:0/20:1(11Z)); PE(14:0/20:1(11Z)); PE-NMe(14:0/20:1(11Z)); PE-NMe2(14:0/20:1(11Z)); PS(14:0/20:1(11Z)); Phosphorylcholine; Pyrophosphate; S-Adenosylhomocysteine; S-Adenosylmethionine

Summary:
Phosphatidylcholines (PC) are a class of phospholipids that incorporate a phosphocholine headgroup into a diacylglycerol backbone. They are the most abundant phospholipid in eukaryotic cell membranes and has both structural and signalling roles. In eukaryotes, there exist two phosphatidylcholine biosynthesis pathways: the Kennedy pathway and the methylation pathway. The Kennedy pathway begins with the direct phosphorylation of free choline into phosphocholine followed by conversion into CDP-choline and subsequently phosphatidylcholine. It is the major synthesis route in animals. The methylation pathway involves the 3 successive methylations of phosphatidylethanolamine to form phosphatidylcholine. The first reaction of the Kennedy pathway involves the cytosol-localized enzyme choline/ethanolamine kinase catalyzing the conversion of choline into phosphocholine. Second, choline-phosphate cytidylyltransferase, localized to the endoplasmic reticulum membrane, catalyzes the conversion of phosphocholine to CDP-choline. Last, choline/ethanolaminephosphotransferase catalyzes phosphatidylcholine biosynthesis from CDP-choline. It requires either magnesium or manganese ions as cofactors. A parallel Kennedy pathway forms phosphatidylethanolamine from ethanolamine - the only difference being a different enzyme, ethanolamine-phosphate cytidylyltransferase, catalyzing the second step. Phosphatidylethanolamine is also synthesized from phosphatidylserine in the mitochondrial membrane by phosphatidylserine decarboxylase. Phosphatidylethanolamine funnels into the methylation pathway in which phosphatidylethanolamine N-methyltransferase (PEMT) then catalyzes three sequential N-methylation steps to convert phosphatidylethanolamine to phosphatidylcholine. PEMT uses S-adenosyl-L-methionine as a methyl donor.

References:
PMID 15489334, PMID 21183079, PMID 19468303, PMID 15161093, PMID 12693553